A KEGG organism pathway
Organism: Actinomyces sp. zg-332 (Prokaryotes > Bacteria > Actinomycetota > Actinomyces)
Genes are placed on KEGG's reference pathway by orthology. The organism may not use every step.

Reactions:
* Acrylamide => Acrylic acid. Acrylic acid + Ammonia <=> Acrylamide + H2O (R05551, EC 3.5.1.4). Catalysed by amidase: HCQ94_04140.
* 2-Phenylacetamide => Phenylacetic acid. 2-Phenylacetamide + H2O <=> Phenylacetic acid + Ammonia (R02540, EC 3.5.1.4). Catalysed by amidase: HCQ94_04140.

The pathway described above: Styrene degradation - Actinomyces sp. zg-332
KEGG pathway actm00643
Class: Metabolism > Xenobiotics biodegradation and metabolism
